Nicotinate and nicotinamide metabolism in Homo sapiens
Subsystem of blankName (saracardoso/Metabolic_Models), a genome-scale metabolic model of Homo sapiens. It holds 32 reactions and 48 genes.

reaction | equation | compartment | EC | gene rule | PMID
MAR00712 | isocitrate + NADP+ => AKG + CO2 + NADPH | peroxisome | 1.1.1.42 | IDH1 or IDH2 | 15173171, 10521434
MAR03992 | 2 ferricytochrome B5 + NADH => 2 ferrocytochrome B5 + H+ + NAD+ | cytosol | 1.6.2.2 | CYB5R4 or CYB5R3 or CYB5R1 or CYB5R2 or CYB5R5 | 2500149, 6841358, 7294831, 8143727 Closed in the default model.
MAR04228 | 3-hydroxyanthranilate + O2 => 2-amino-3-carboxymuconate semialdehyde + H+ | cytosol | 1.13.11.6 | HAAO | 12007609
MAR04263 | H2O + NAD+ => AMP + 2 H+ + nicotinamide D-ribonucleotide | cytosol | 3.6.1.22 | NUDT12 | - Closed in the default model.
MAR04259 | H2O + nicotinamide D-ribonucleotide => H+ + NH3 + nicotinate ribonucleotide | cytosol | 3.5.1.42 | - | 7021549 Closed in the default model.
MAR04252 | H2O + nicotinate ribonucleotide => nicotinate D-ribonucleoside + Pi | cytosol | 3.1.3.5 | ACP3 or NT5C2 or NT5C1A or NT5C3A or NT5C or NT5E or NT5C3B or RBAK or NT5C1B or NT5M or NT5C1B-RDH14 | 11690631, 17405878, 6284244, 7999131
MAR04253 | ATP + nicotinate D-ribonucleoside => ADP + H+ + nicotinate ribonucleotide | cytosol | - | NMRK2 or NMRK1 | - Closed in the default model.
MAR04254 | H+ + nicotinate + PRPP <=> nicotinate ribonucleotide + PPi | cytosol | 2.4.2.11 | NAPRT | 17604275
MAR04257 | ATP + H+ + nicotinate ribonucleotide <=> deamido-NAD + PPi | cytosol | 2.7.7.1, 2.7.7.18 | NMNAT2 or NMNAT3 or NMNAT1 | -
MAR04255 | deamido-NAD + H2O => AMP + 2 H+ + nicotinate ribonucleotide | cytosol | 3.6.1.22, 3.6.1.9 | NUDT12 or ENPP3 or ENPP1 | 11579996, 11946484 Closed in the default model.
MAR04260 | ATP + deamido-NAD + glutamine + H2O => AMP + glutamate + H+ + NAD+ + PPi | cytosol | 6.3.5.1 | NADSYN1 | 11947665, 12547821, 2107886
MAR04261 | ATP + deamido-NAD + NH3 => AMP + NAD+ + PPi | cytosol | 6.3.5.1 | NADSYN1 | -
MAR04662 | nicotinate D-ribonucleoside + Pi => H+ + nicotinate + ribose-1-phosphate | cytosol | 2.4.2.1 | PNP | 2301, 37803
MAR08791 | H+ + nicotinamide + ribose-1-phosphate <=> nicotinamide ribonucleoside + Pi | cytosol | 2.4.2.1 | PNP | -
MAR04265 | ATP + nicotinamide ribonucleoside => ADP + H+ + nicotinamide D-ribonucleotide | cytosol | 2.7.1.22 | NMRK2 or NMRK1 | -
MAR04262 | nicotinamide D-ribonucleotide + PPi <=> H+ + nicotinamide + PRPP | cytosol | 2.4.2.12 | NAMPT | 12555668, 1443581, 14612543, 4344987, 6176238
MAR07676 | nicotinamide + SAM => 1-methylnicotinamide + SAH | cytosol | 2.1.1.1 | NNMT | -
MAR04251 | 2 H+ + PRPP + quinolinate => CO2 + nicotinate ribonucleotide + PPi | cytosol | 2.4.2.19 | QPRT | 17868694 Closed in the default model.
MAR04264 | H2O + nicotinamide D-ribonucleotide => nicotinamide ribonucleoside + Pi | cytosol | 3.1.3.5 | ACP3 or NT5C2 or NT5C1A or NT5C3A or NT5C or NT5E or NT5C3B or NT5C1B or NT5M or NT5C1B-RDH14 | - Closed in the default model.
MAR01542: Nicotinamide-Nucleotide Adenylyltransferase | ATP + H+ + nicotinamide D-ribonucleotide => NAD+ + PPi | cytosol | 2.7.4.6 | NMNAT2 or NMNAT3 | -
MAR04267 | ATP + H+ + nicotinamide D-ribonucleotide => NAD+ + PPi | mitochondria | 2.7.7.1 | NMNAT2 or NMNAT3 or NMNAT1 | - Closed in the default model.
MAR04269 | ATP + NAD+ => ADP + H+ + NADP+ | cytosol | 2.7.1.23 | NADK or NADK2 | 11594753
MAR04270 | H2O + NADP+ => NAD+ + Pi | cytosol | 3.1.3.2 | ACP3 or ACP5 or ACP4 or ACP1 or PXYLP1 or ACP6 or ACP7 | - Closed in the default model.
MAR04276 | ATP + H+ + nicotinate ribonucleotide => deamido-NAD + PPi | nucleus | 2.7.7.1 | NMNAT1 | - Closed in the default model.
MAR04278 | ATP + deamido-NAD + NH3 => AMP + NAD+ + PPi | nucleus | 6.3.5.1 | NADSYN1 | -
MAR07142 | H2O + NAD+ => ADP-ribose + H+ + nicotinamide | extracellular | 3.2.2.5 | CD38 or BST1 | - Closed in the default model.
MAR07143 | H2O + NAD+ => ADP-ribose + H+ + nicotinamide | cytosol | 3.2.2.5 | CD38 or BST1 | -
MAR07623 | [protein]-L-arginine + NAD+ => [protein]-omega-N-(ADP-D-ribosyl)-L-arginine + H+ + nicotinamide | cytosol | 2.4.2.31 | SIRT6 or ART4 or ART1 or ART3 or ART5 | - Closed in the default model.
MAR07625 | [protein]-L-arginine + H2O + NAD+ => [protein] + H+ + N(omega)-(ADP-D-ribosyl)-L-arginine + nicotinamide | cytosol | 2.4.2.31 | SIRT6 or ART4 or ART1 or ART3 or ART5 | - Closed in the default model.
MAR07627 | H2O + NADP+ => ADP-ribose-2-phosphate + H+ + nicotinamide | cytosol | 3.2.2.5 | CD38 or BST1 | - Closed in the default model.
MAR08788 | H2O + NADP+ => ADP-ribose-2-phosphate + H+ + nicotinamide | extracellular | 3.2.2.5 | CD38 or BST1 | -
MAR08790 | ATP + H+ + nicotinamide D-ribonucleotide => NAD+ + PPi | nucleus | 2.7.7.1 | NMNAT1 | - Closed in the default model.

Genes: IDH1, IDH2, CYB5R4, CYB5R3, CYB5R1, CYB5R2, CYB5R5, HAAO, QPRT, ACP3, NT5C2, NT5C1A, NT5C3A, NT5C, NT5E, NT5C3B, RBAK, NT5C1B, NT5M, NT5C1B-RDH14, NMRK2, NMRK1, NAPRT, NUDT12, ENPP3, ENPP1, NMNAT2, NMNAT3, NMNAT1, NADSYN1, NAMPT, NADK, NADK2, ACP5, ACP4, ACP1, PXYLP1, ACP6, ACP7, PNP, CD38, BST1, SIRT6, ART4, ART1, ART3, ART5, NNMT